One subsystem of 1496.2542.PATRIC.KEGGprot.bhi (csbl/cdifficile_diet_interactions), a genome-scale metabolic model of an organism or community that the file does not name: 9 reactions and 18 genes.
The model file names no subsystems; reactions are grouped by the subsystem or pathway that their identifiers have in BiGG, VMH, KEGG or MetaCyc, so a group may be only a fragment of its pathway.
Gene identifiers with a prefix, such as cdc:CD196_0669, appear to be sequence matches in KEGG and can belong to other species.

1. Aminomethyltransferase, EC 1.4.4.2, 1.8.1.4, 2.1.2.10
   Glycine + Tetrahydrofolate + NAD ⇌ 5-10-Methylenetetrahydrofolate + NADH + CO2 + NH3  (cytosol)
   Genes: cdc:CD196_0669 or cdc:CD196_0040 or cdf:CD630_07290 or cdc:CD196_1581 or cdc:CD196_1580

2. CAT, EC 1.11.1.21, 1.11.1.6
   2 H2O2 → 2 H2O + O2  (cytosol)
   Genes: rsa:RSal33209_0845

3. 2-Keto-4-Hydroxyglutaric Aldolase, EC 4.1.3.16, 4.1.3.42
   4-Hydroxy-2-oxoglutarate ⇌ Pyruvate + Glyoxalate  (cytosol)
   Genes: cdc:CD196_3441

4. Oxalate Decarboxylase, EC 4.1.1.2
   Oxalate + H+ → CO2 + Formate  (cytosol)
   Genes: bbar:RHAL1_03023

5. Nad+ Oxidoreductase, EC 1.17.1.9, 1.2.1.2
   NAD + Formate → NADH + CO2  (cytosol)
   Genes: soh:D1869_01445 or colw:A3Q33_18170 or chv:CHELV3228_0140 or laqu:R2C4_16760 or tos:Theos_1375

6. (R)-Glycerate:NADP+ oxidoreductase, EC 1.1.1.60
   NADP + Glycerate ⇌ Tartronate semialdehyde + NADPH + H+  (cytosol)
   Genes: cdc:CD196_2655

7. 2-Hydroxy-3-Oxopropionate Reductase, EC 1.1.1.60
   NAD + Glycerate ⇌ NADH + H+ + Tartronate semialdehyde  (cytosol)
   Genes: cdc:CD196_2655

8. Phosphoglycolate Phosphatase, Glyoxysomal, EC 3.1.3.18
   2-Phosphoglycolate + H2O → Phosphate + Glycolate  (cytosol)
   Genes: cdc:CD196_2412 or cdc:CD196_3397

9. (S)-2-Hydroxy-Acid Oxidase, EC 1.1.3.15
   Glycolate + O2 → Glyoxalate + H2O2  (cytosol)
   Genes: bts:Btus_1991 or cdf:CD630_11730

Subsystem: Glyoxylate and dicarboxylate metabolism